AGORA2 Staphylococcus epidermidis AU12 03: Biotin metabolism
Organism: Staphylococcus epidermidis AU12 03
10 reactions and 12 genes.

reaction | equation | compartment | EC | gene rule | PMID
AOXSr: 8-amino-7-oxononanoate synthase | L-alanine + H+ + Pimeloyl-CoA <=> 8-Amino-7-oxononanoate + CO2 + CoA | cytosol | 2.3.1.47 | - | -
AMAOTr: adenosylmethionine-8-amino-7-oxononanoate transaminase | 8-Amino-7-oxononanoate + S-Adenosyl-L-methionine <=> S-Adenosyl-4-methylthio-2-oxobutanoate + 7,8-Diaminononanoate | cytosol | 2.6.1.62 | 1220510.3.1763.peg | -
DBTS: dethiobiotin synthase | ATP + CO2 + 7,8-Diaminononanoate => ADP + Dethiobiotin + 3 H+ + phosphate | cytosol | 6.3.3.3 | 1220510.3.1764.peg | -
BTS4: Biotin synthase | S-Adenosyl-L-methionine + Dethiobiotin + Sulfur => Biotin + 5-Deoxyadenosine + H+ + L-methionine | cytosol | 2.8.1.6 | 1220510.3.1716.peg | -
BAAH: Biotin-amide amidohydrolase | Biotin amide + H2O <=> Biotin + Ammonium | cytosol | - | B440_RS03165 or B440_RS02665 or WP_002456042.1 or B440_RS03965 | -
BACCL: Biotin-[Acetyl Coenzyme A-Carboxylase] Ligase | ATP + Biotin + H+ => Biotinyl-5-AMP + Diphosphate | cytosol | 6.2.1.11, 6.3.4.10, 6.3.4.11, 6.3.4.15, 6.3.4.9 | B440_RS10015 | -
BACCLi: biotin-[acetyl-CoA-carboxylase] ligase, irreversible | Biotinyl-5-AMP + Diphosphate => ATP + Biotin + H+ | cytosol | 6.2.1.11, 6.3.4.9, 6.3.4.10, 6.3.4.11, 6.3.4.15 | B440_RS10015 | -
BTNPL: Holocarboxylase Synthestase (Biotin Protein Ligase) | Apocarboxylase (Lys residue) + Biotinyl-5-AMP => AMP + Holocarboxylase (biotin covalent bound to Lys residue of apoC) + H+ | cytosol | - | B440_RS10015 | -
BTNCLi: biotin-carboxyl-carrier-protein:carbon-dioxide ligase (ADP-forming) | Holocarboxylase (biotin covalent bound to Lys residue of apoC) + ATP + Bicarbonate => ADP + Carboxybiotin-carboxyl-carrier protein + H+ + phosphate | cytosol | - | (B440_RS09630 and unknown gene and B440_RS09625 and B440_RS09335) or WP_001831674.1 | -
BTND1: Biotinidase (Biotin) | Biocytin + H2O => Biotin + L-lysine | cytosol | 3.5.1.12 | B440_RS03965 or WP_002456042.1 or B440_RS03165 or B440_RS02665 | -

Genes: 1220510.3.1763.peg, B440_RS03165, B440_RS02665, WP_002456042.1, B440_RS03965, B440_RS10015, B440_RS09630, B440_RS09625, B440_RS09335, WP_001831674.1, 1220510.3.1716.peg, 1220510.3.1764.peg